Cardiolipin Biosynthesis CL(18:0/22:5(4Z,7Z,10Z,13Z,16Z)/18:4(6Z,9Z,12Z,15Z)/14:0) (SMP0213381)

Organism: Homo sapiens
Category: Metabolite Pathway / Metabolic

Description
Cardiolipin (CL) is an important component of the inner mitochondrial membrane where it constitutes about 20% of the total lipid composition. It is essential for the optimal function of numerous enzymes that are involved in mitochondrial energy metabolism (Wikipedia). Cardiolipin biosynthesis occurs mainly in the mitochondria, but there also exists an alternative synthesis route for CDP-diacylglycerol that takes place in the endoplasmic reticulum. This second route may supplement this pathway. All membrane-localized enzymes are coloured dark green in the image. First, dihydroxyacetone phosphate (or glycerone phosphate) from glycolysis is used by the cytosolic enzyme glycerol-3-phosphate dehydrogenase [NAD(+)] to synthesize sn-glycerol 3-phosphate. Second, the mitochondrial outer membrane enzyme glycerol-3-phosphate acyltransferase esterifies an acyl-group to the sn-1 position of sn-glycerol 3-phosphate to form 1-acyl-sn-glycerol 3-phosphate (lysophosphatidic acid or LPA). Third, the enzyme 1-acyl-sn-glycerol-3-phosphate acyltransferase converts LPA into phosphatidic acid (PA or 1,2-diacyl-sn-glycerol 3-phosphate) by esterifying an acyl-group to the sn-2 position of the glycerol backbone. PA is then transferred to the inner mitochondrial membrane to continue cardiolipin synthesis. Fourth, magnesium-dependent phosphatidate cytidylyltransferase catalyzes the conversion of PA into CDP-diacylglycerol. Fifth, CDP-diacylglycerol--glycerol-3-phosphate 3-phosphatidyltransferase synthesizes phosphatidylglycerophosphate (PGP). Sixth, phosphatidylglycerophosphatase and protein-tyrosine phosphatase dephosphorylates PGP to form phosphatidylglycerol (PG). Last, cardiolipin synthase catalyzes the synthesis of cardiolipin by transferring a phosphatidyl group from a second CDP-diacylglycerol to PG. It requires a divalent metal cation cofactor.

Proteins
Glycerol-3-phosphate dehydrogenase [NAD(+)], cytoplasmic (GPD1, P21695); 1-Acyl-sn-glycerol-3-phosphate acyltransferase epsilon (AGPAT5, Q9NUQ2); Phosphatidate cytidylyltransferase 2 (CDS2, O95674); CDP-diacylglycerol--glycerol-3-phosphate 3-phosphatidyltransferase, mitochondrial (PGS1, Q32NB8); Phosphatidylglycerophosphatase and protein-tyrosine phosphatase 1 (PTPMT1, Q8WUK0); Cardiolipin synthase (CRLS1, Q9UJA2); Glycerol-3-phosphate acyltransferase

Genes in the diagram
GPAM

Metabolites
CDP-DG(18:0/22:5(4Z,7Z,10Z,13Z,16Z)); Coenzyme A; Cytidine monophosphate; Cytidine triphosphate; Dihydroxyacetone phosphate; Glycerol 3-phosphate; Heptadecanoyl-CoA; Hydrogen Ion; LysoPA(18:0/0:0); NAD; NADH; Osbondoyl-CoA; PA(18:0/22:5(4Z,7Z,10Z,13Z,16Z)); PG(16:0/16:0); PGP(18:0/22:5(4Z,7Z,10Z,13Z,16Z)); Phosphate; Pyrophosphate; Water

Reactions among these elements
1. Dihydroxyacetone phosphate + NADH => Glycerol 3-phosphate + NAD; catalysed by Glycerol-3-phosphate dehydrogenase [NAD(+)], cytoplasmic (GPD1)
2. LysoPA(18:0/0:0) + Osbondoyl-CoA => PA(18:0/22:5(4Z,7Z,10Z,13Z,16Z)) + Coenzyme A; catalysed by 1-Acyl-sn-glycerol-3-phosphate acyltransferase epsilon (AGPAT5)
3. Cytidine triphosphate + PA(18:0/22:5(4Z,7Z,10Z,13Z,16Z)) => Pyrophosphate + CDP-DG(18:0/22:5(4Z,7Z,10Z,13Z,16Z)); catalysed by Phosphatidate cytidylyltransferase 2 (CDS2)
4. CDP-DG(18:0/22:5(4Z,7Z,10Z,13Z,16Z)) + Glycerol 3-phosphate => PGP(18:0/22:5(4Z,7Z,10Z,13Z,16Z)) + Cytidine monophosphate; catalysed by CDP-diacylglycerol--glycerol-3-phosphate 3-phosphatidyltransferase, mitochondrial (PGS1)

References
PMID 16678169, PMID 21173190, PMID 22409430, PMID 16460752, PMID 24549054, PMID 7772607, PMID 14702039, PMID 17974005